947 (emmaatlls/git_repository): Transport
Organism: an organism or community that the file does not name
27 reactions.
The model file names no subsystems; reactions are grouped by the subsystem or pathway that their identifiers have in BiGG, VMH, KEGG or MetaCyc, so a group may be only a fragment of its pathway.

- 6-Phospho-D-gluconate [extracellular space] + H+ [extracellular space] <-> 6-Phospho-D-gluconate [cytosol] + H+ [cytosol]. 6 Phospho D gluconate transport inout via proton symport, no gene assigned.
- Ala-L-Thr-L [extracellular space] + ATP [cytosol] + H2O [cytosol] -> ADP [cytosol] + Ala-L-Thr-L [cytosol] + H+ [cytosol] + Phosphate [cytosol]. Dipeptide transport via ABC system ala-thr, no gene assigned.
- AMP [extracellular space] + H+ [extracellular space] -> AMP [cytosol] + H+ [cytosol]. AMP transport inout via proton symport, no gene assigned.
- CMP [extracellular space] + H+ [extracellular space] -> CMP [cytosol] + H+ [cytosol]. CMP transport inout via proton symport, no gene assigned.
- ATP [cytosol] + Copper [extracellular space] + H2O [cytosol] -> ADP [cytosol] + Copper [cytosol] + H+ [cytosol] + Phosphate [cytosol]. Copper transport via ABC system (EC 3.6.3.4), no gene assigned.
- ATP [cytosol] + Gly asn L [extracellular space] + H2O [cytosol] -> ADP [cytosol] + Gly asn L [cytosol] + H+ [cytosol] + Phosphate [cytosol]. Dipeptide transport via ABC system  gly asn, no gene assigned.
- DTMP [extracellular space] + H+ [extracellular space] -> DTMP [cytosol] + H+ [cytosol]. DTMP transport inout via proton symport, no gene assigned.
- ATP [cytosol] + Glycerol 3-phosphate [extracellular space] + H2O [cytosol] -> ADP [cytosol] + Glycerol 3-phosphate [cytosol] + H+ [cytosol] + Phosphate [cytosol]. Sn-Glycerol 3-phosphate transport via ABC system (EC 3.6.3.20), no gene assigned.
- GMP [extracellular space] + H+ [extracellular space] -> GMP [cytosol] + H+ [cytosol]. GMP transport inout via proton symport, no gene assigned.
- Hydrogen sulfide [cytosol] <-> Hydrogen sulfide [extracellular space]. H2s transport (diffusion), spontaneous (no gene).
- H+ [extracellular space] + Hexadecanoate (n-C16:0) [extracellular space] -> H+ [cytosol] + Hexadecanoate (n-C16:0) [cytosol]. Hexadecanoate transport via proton symport, no gene assigned.
- H+ [extracellular space] + L-Histidine [extracellular space] -> H+ [cytosol] + L-Histidine [cytosol]. L histidine reversible transport via proton symport, no gene assigned.
- Sodium [extracellular space] + Succinate [extracellular space] -> Sodium [cytosol] + Succinate [cytosol]. Na+/succinate symporter, no gene assigned.
- ATP [cytosol] + H2O [cytosol] + L-Isoleucine [extracellular space] -> ADP [cytosol] + H+ [cytosol] + L-Isoleucine [cytosol] + Phosphate [cytosol]. L-isoleucine transport via ABC system, no gene assigned.
- ATP [cytosol] + H2O [cytosol] + L-Leucine [extracellular space] -> ADP [cytosol] + H+ [cytosol] + L-Leucine [cytosol] + Phosphate [cytosol]. L-leucine transport via ABC system, no gene assigned.
- ATP [cytosol] + H2O [cytosol] + L-Methionine [extracellular space] -> ADP [cytosol] + H+ [cytosol] + L-Methionine [cytosol] + Phosphate [cytosol]. L-methionine transport via ABC system, no gene assigned.
- ATP [cytosol] + H2O [cytosol] + Manganese [extracellular space] -> ADP [cytosol] + H+ [cytosol] + Manganese [cytosol] + Phosphate [cytosol]. Manganese transport via ABC system (EC 3.6.3.35), no gene assigned.
- H+ [extracellular space] + Phosphoenolpyruvate [extracellular space] -> H+ [cytosol] + Phosphoenolpyruvate [cytosol]. Phosphoenolpyruvate transport in via proton symport, no gene assigned.
- ATP [cytosol] + H2O [cytosol] + L-Proline [extracellular space] -> ADP [cytosol] + H+ [cytosol] + Phosphate [cytosol] + L-Proline [cytosol]. L-proline transport via ABC system, no gene assigned.
- H+ [extracellular space] + Riboflavin C17H20N4O6 [extracellular space] -> H+ [cytosol] + Riboflavin C17H20N4O6 [cytosol]. Riboflavin transport in via proton symport, no gene assigned.
- ATP [cytosol] + H2O [cytosol] + L-Valine [extracellular space] -> ADP [cytosol] + H+ [cytosol] + Phosphate [cytosol] + L-Valine [cytosol]. L-valine transport via ABC system, no gene assigned.
Boundary reactions, extracellular space, both ways: Coenzyme A; Chloride; Potassium.
Boundary reactions, cytosol, both ways: Co2+; Magnesium.
Boundary reactions, extracellular space, leaves the system: Folate.